One subsystem of AGORA2 Staphylococcus aureus subsp aureus CIG149, a genome-scale metabolic model of Staphylococcus aureus subsp aureus CIG149, version 2.01: 4 reactions and 5 genes.

reaction | equation | compartment | EC | gene rule | PMID
8-amino-7-oxononanoate synthase | L-alanine + H+ + Pimeloyl-CoA <-> 8-Amino-7-oxononanoate + CO2 + CoA | cytosol | 2.3.1.47 | - | -
adenosylmethionine-8-amino-7-oxononanoate transaminase | 8-Amino-7-oxononanoate + S-Adenosyl-L-methionine <-> S-Adenosyl-4-methylthio-2-oxobutanoate + 7,8-Diaminononanoate | cytosol | 2.6.1.62 | 931453.3.266.peg | -
biotin-carboxyl-carrier-protein:carbon-dioxide ligase (ADP-forming) | Holocarboxylase (biotin covalent bound to Lys residue of apoC) + ATP + Bicarbonate -> ADP + Carboxybiotin-carboxyl-carrier protein + H+ + phosphate | cytosol | - | DH47_RS15190 and unknown gene and DH47_RS15195 and DH47_RS14405 | -
Biotin synthase | S-Adenosyl-L-methionine + Dethiobiotin + Sulfur -> Biotin + 5-Deoxyadenosine + H+ + L-methionine | cytosol | 2.8.1.6 | 931453.3.265.peg | -

Subsystem: Biotin metabolism